HOT1A3_Genbank_annotations_parsed_by_Pathway_Tools_gapfill_model_SEED_model (wosnat/HOT1A3-model): Phenylalanine metabolism
Organism: an organism or community that the file does not name
5 reactions and 5 genes.
The model file names no subsystems; reactions are grouped by the subsystem or pathway that their identifiers have in BiGG, VMH, KEGG or MetaCyc, so a group may be only a fragment of its pathway.

1. L Phenylalanine tetrahydrobiopterin oxygen oxidoreductase 4 hydroxylating, EC 1.14.16.1
   O2 + L-Phenylalanine + Tetrahydrobiopterin -> H2O + L-Tyrosine + Dihydrobiopterin  (cytosol_0)
   Genes: ACZ81_RS08725

2. (S)-3-hydroxyacyl-CoA:NAD+ oxidoreductase, EC 1.1.1.157, 1.1.1.35
   NAD + 4 H+ + (3S)-3-Hydroxyadipyl-CoA <-> NADH + 3-Oxoadipyl-CoA  (cytosol_0)
   Genes: ACZ81_RS06160

3. L-Phenylalanine:2-oxoglutarate aminotransferase, EC 2.6.1.1, 2.6.1.5, 2.6.1.57
   2-Oxoglutarate + L-Phenylalanine <-> L-Glutamate + Phenylpyruvate  (cytosol_0)
   Genes: ACZ81_RS11065

4. Phenylpyruvate:oxygen oxidoreductase (hydroxylating,decarboxylating), EC 1.13.11.27
   O2 + Phenylpyruvate -> CO2 + 2-Hydroxyphenylacetate  (cytosol_0)
   Genes: ACZ81_RS07490

5. phenylacetyl CoA oxygen oxidoreductase 1 2 epoxidizing, EC 1.14.13.149
   NADPH + O2 + H+ + Phenylacetyl-CoA -> H2O + NADP + 2-(1,2-Epoxy-1,2-dihydrophenyl)acetyl-CoA  (cytosol_0)
   Genes: ACZ81_RS20510